Terpenoid backbone biosynthesis in Sulfuricurvum kujiense (strain ATCC BAA-921 / DSM 16994 / JCM 11577 / YK-1)
Subsystem of Path2Models BMID000000141761, a genome-scale metabolic model of Sulfuricurvum kujiense (strain ATCC BAA-921 / DSM 16994 / JCM 11577 / YK-1). It holds 16 reactions and 18 genes.
The model assigns no subsystems; reactions are grouped by the KEGG pathway of their KEGG reaction, so a group may be only a fragment of its pathway. Arrows are two-way because the pipeline did not curate directions.

reaction | equation | compartment | EC | gene rule | PMID
1-Deoxy-D-xylulose-5-phosphate pyruvate-lyase (carboxylating) | H(+) + pyruvate + D-glyceraldehyde 3-phosphate ⇌ CO(2) + 1-deoxy-D-xylulose 5-phosphate(2-) | intracellular | 2.2.1.7 | Sulku_1915 or MetaCyc_GHTQ_1950_MONOMER | -
1-Deoxy-D-xylulose-5-phosphate isomeroreductase | H(+) + NADPH + 1-deoxy-D-xylulose 5-phosphate(2-) ⇌ 2-C-methyl-D-erythritol 4-phosphate(2-) + NADP(+) | intracellular | 1.1.1.267 | Sulku_0040 or MetaCyc_GHTQ_40_MONOMER | -
CTP: 2-C-Methyl-D-erythritol 4-phosphate cytidylyltransferase | H(+) + diphosphate(3-) + 4-CDP-2-C-methyl-D-erythritol(2-) ⇌ H(+) + 2-C-methyl-D-erythritol 4-phosphate(2-) + CTP(3-) | intracellular | 2.7.7.60 | Sulku_0655 or MetaCyc_GHTQ_669_MONOMER | -
dimethyallyl diphosphate:NADP+ oxidoreductase | Dimethylallyl diphosphate + H2O + NADP(+) ⇌ H(+) + NADPH + 1-hydroxy-2-methyl-2-(E)-butenyl 4-diphosphate | intracellular | 1.17.1.2 | Sulku_0883 or MetaCyc_GHTQ_909_MONOMER | -
(E)-4-hydroxy-3-methylbut-2-en-1-yl-diphosphate:oxidized ferredoxin oxidoreductase (hydrating) | H(+) + 2-C-methyl-D-erythritol 2,4-cyclic diphosphate(2-) + 2 reduced ferredoxin ⇌ 2 oxidized ferredoxin + H2O + 1-hydroxy-2-methyl-2-(E)-butenyl 4-diphosphate | intracellular | 1.17.7.1 | Sulku_2185 or MetaCyc_GHTQ_2230_MONOMER | -
R08210 | Dimethylallyl diphosphate + H2O + NAD(+) ⇌ H(+) + NADH(2-) + 1-hydroxy-2-methyl-2-(E)-butenyl 4-diphosphate | intracellular | 1.17.1.2 | Sulku_0883 | -
isopentenyl-diphosphate:NAD(P)+ oxidoreductase | H2O + NADP(+) + Isopentenyl diphosphate ⇌ H(+) + NADPH + 1-hydroxy-2-methyl-2-(E)-butenyl 4-diphosphate | intracellular | 1.17.1.2 | Sulku_0883 or MetaCyc_GHTQ_909_MONOMER | -
isopentenyl-diphosphate:NAD+ oxidoreductase | H2O + NAD(+) + Isopentenyl diphosphate ⇌ H(+) + NADH(2-) + 1-hydroxy-2-methyl-2-(E)-butenyl 4-diphosphate | intracellular | 1.17.1.2 | Sulku_0883 | -
ATP:4-(Cytidine 5'-diphospho)-2-C-methyl-D-erythritol 2-phosphotransferase | H(+) + 4-CDP-2-C-methyl-D-erythritol 2-phosphate + ADP ⇌ 4-CDP-2-C-methyl-D-erythritol(2-) + ATP | intracellular | 2.7.1.148 | Sulku_0505 or MetaCyc_GHTQ_519_MONOMER | -
2-Phospho-4-(cytidine 5'-diphospho)-2-C-methyl-D-erythritol CMP-lyase (cyclizing) | 4-CDP-2-C-methyl-D-erythritol 2-phosphate ⇌ 2-C-methyl-D-erythritol 2,4-cyclic diphosphate(2-) + CMP | intracellular | 4.6.1.12 | Sulku_0655 or MetaCyc_GHTQ_669_MONOMER | -
CAAX protease | H2O + S-Farnesyl protein ⇌ a peptide + Protein C-terminal S-farnesyl-L-cysteine | intracellular | 3.4.22.-, 3.4.24.84 | Sulku_0855 | -
Isopentenyl-diphosphate delta3-delta2-isomerase | Dimethylallyl diphosphate ⇌ Isopentenyl diphosphate | intracellular | 5.3.3.2 | - | -
GPPSYN-RXN | Dimethylallyl diphosphate + Isopentenyl diphosphate ⇌ Geranyl diphosphate + diphosphate(3-) | intracellular | 2.5.1.1, 2.5.1.10, 2.5.1.29 | Sulku_2286 | -
Geranyl-diphosphate:isopentenyl-diphosphate geranyltrans-transferase | Geranyl diphosphate + Isopentenyl diphosphate ⇌ diphosphate(3-) + Farnesyl diphosphate | intracellular | 2.5.1.1, 2.5.1.10, 2.5.1.29 | Sulku_2286 or MetaCyc_GHTQ_2337_MONOMER | -
(2E,6E)-farnesyl-diphosphate:isopentenyl-diphosphate cistransferase (adding 8 isopentenyl units) | Farnesyl diphosphate + 8 Isopentenyl diphosphate ⇌ 8 diphosphate(3-) + Undecaprenyl diphosphate | intracellular | 2.5.1.31 | Sulku_1110 or MetaCyc_GHTQ_1136_MONOMER | -
(2E,6E)-farnesyl-diphosphate:isopentenyl-diphosphate farnesyltranstransferase (adding 5 isopentenyl units) | Farnesyl diphosphate + 5 Isopentenyl diphosphate ⇌ 5 diphosphate(3-) + all-trans-Octaprenyl diphosphate | intracellular | 2.5.1.90 | Sulku_0868 | -

Genes: Sulku_1915, MetaCyc_GHTQ_1950_MONOMER, Sulku_0040, MetaCyc_GHTQ_40_MONOMER, Sulku_0655, MetaCyc_GHTQ_669_MONOMER, Sulku_0505, MetaCyc_GHTQ_519_MONOMER, Sulku_2185, MetaCyc_GHTQ_2230_MONOMER, Sulku_0883, MetaCyc_GHTQ_909_MONOMER, Sulku_2286, MetaCyc_GHTQ_2337_MONOMER, Sulku_1110, MetaCyc_GHTQ_1136_MONOMER, Sulku_0868, Sulku_0855